Arginine and proline metabolism in Eubacterium sulci ATCC 35585
Subsystem of KBase model GCF_001189495.1, a genome-scale metabolic model of Eubacterium sulci ATCC 35585. It holds 11 reactions and 6 genes.
The model file names no subsystems; reactions are grouped by the subsystem or pathway that their identifiers have in BiGG, VMH, KEGG or MetaCyc, so a group may be only a fragment of its pathway.

- ATP + L-Glutamate ⇌ ADP + L-Glutamyl 5-phosphate in the cytosol. ATP:L-glutamate 5-phosphotransferase (EC 2.7.2.11), encoded by ADJ67_RS01695. KEGG R00239.
- NADPH + H+ + L-Glutamyl 5-phosphate → NADP + Phosphate + L-Glutamate5-semialdehyde in the cytosol. L-glutamate-5-semialdehyde:NADP+ 5-oxidoreductase (phosphorylating) (EC 1.2.1.41), encoded by ADJ67_RS01700. KEGG R03313.
- L-Glutamate5-semialdehyde → H2O + H+ + 1-Pyrroline-5-carboxylate in the cytosol. L-glutamate 5-semialdehyde dehydratase (spontaneous), no gene assigned. KEGG R03314.
- NADP + L-Proline ⇌ NADPH + 2 H+ + 1-Pyrroline-5-carboxylate in the cytosol. L-Proline:NADP+ 5-oxidoreductase (EC 1.5.1.2), encoded by ADJ67_RS00585. KEGG R01251.
- NAD + L-Proline ⇌ NADH + 2 H+ + 1-Pyrroline-5-carboxylate in the cytosol. L-Proline:NAD+ 5-oxidoreductase (EC 1.5.1.2), encoded by ADJ67_RS00585. KEGG R01248.
- L-Glutamate + L-Glutamate5-semialdehyde → 2-Oxoglutarate + Ornithine in the cytosol. L-Ornithine:2-oxo-acid aminotransferase (EC 2.6.1.13), no gene assigned. KEGG R00667.
- Ornithine + H+ → CO2 + Putrescine in the cytosol. L-ornithine carboxy-lyase (putrescine-forming) (EC 4.1.1.17), no gene assigned. KEGG R00670.
- H2O + L-Arginine → NH3 + Citrulline in the cytosol. L-Arginine iminohydrolase (EC 3.5.3.6), encoded by ADJ67_RS00265. KEGG R00552.
- L-Arginine + H+ → CO2 + Agmatine in the cytosol. L-arginine carboxy-lyase (agmatine-forming) (EC 4.1.1.19), encoded by ADJ67_RS07860. KEGG R00566.
- H2O + NADP + 4-Aminobutanal → NADPH + 2 H+ + GABA in the cytosol. 4-Aminobutyraldehyde:NAD+ oxidoreductase (EC 1.2.1.3), encoded by ADJ67_RS02115. KEGG R01986.
- H2O + NAD + 4-Aminobutanal → NADH + 2 H+ + GABA in the cytosol. 4-aminobutanal:NAD+ 1-oxidoreductase (EC 1.2.1.-, 1.2.1.19, 1.2.1.3), encoded by ADJ67_RS02115. KEGG R02549.